1496.6009.PATRIC.KEGGprot.bhi (csbl/cdifficile_diet_interactions): Chlorocyclohexane and chlorobenzene degradation
Organism: an organism or community that the file does not name
7 reactions and 4 genes.
The model file names no subsystems; reactions are grouped by the subsystem or pathway that their identifiers have in BiGG, VMH, KEGG or MetaCyc, so a group may be only a fragment of its pathway.
The model names genes by KEGG entries, such as cdf:CD630_17350. These are probably homologs, not this organism's own genes.

1. Chloroacetic acid halidohydrolase (rxn03599_c), EC 3.8.1.2, 3.8.1.3
   H2O + Chloroacetic acid <-> Cl- + H+ + Glycolate  (cytosol)
   Genes: cdf:CD630_17350

2. rxn03691 (rxn03691_c), EC 5.5.1.1
   3-Chloro-cis,cis-muconate + H+ <-> Protoanemonin + CO2 + Cl-  (cytosol)
   Genes: bkw:BkAM31D_16425

3. Protoanemonin lactonohydrolase (rxn03800_c), EC 3.1.1.45
   H2O + Protoanemonin <-> cis-Acetylacrylate + H+  (cytosol)
   Genes: pla:Plav_2252 or mgy:MGMSRv2__3679

4. 4-carboxymethylenebut-2-en-4-olide lactonohydrolase (rxn38509_c), EC 3.1.1.45
   trans-4-Carboxymethylenebut-2-en-4-olide + H2O <-> Maleylacetate + H+  (cytosol)
   Genes: pla:Plav_2252 or mgy:MGMSRv2__3679

5. 4-Carboxymethylenebut-2-en-4-olide lactonohydrolase (rxn38059_c), EC 3.1.1.45
   4-Carboxymethylenebut-2-en-4-olide + H2O <-> H+ + Maleylacetate  (cytosol)
   Genes: pla:Plav_2252 or mgy:MGMSRv2__3679

6. 4-carboxymethylenebut-2-en-4-olide lactonohydrolase (rxn04650_c), EC 3.1.1.45
   2,5-Dichloro-carboxymethylenebut-2-en-4-olide + H2O -> 2,5-Dichloro-4-oxohex-2-enedioate + H+  (cytosol)
   Genes: pla:Plav_2252 or mgy:MGMSRv2__3679

7. 2,3,5-trichlorodienelactone lactonohydrolase (rxn15998_c), EC 3.1.1.45
   2,3,5-Trichlorodienelactone + H2O -> 2,3,5-Trichloromaleylacetate + H+  (cytosol)
   Genes: pla:Plav_2252 or mgy:MGMSRv2__3679